SRR9275225.asm1 (Gibbons-Lab/2021_microbiome_course_data): Carbohydrate Metabolism
Organism: an organism or community that the file does not name
3 reactions and 1 gene.
The model file names no subsystems; reactions are grouped by the subsystem or pathway that their identifiers have in BiGG, VMH, KEGG or MetaCyc, so a group may be only a fragment of its pathway.

reaction | equation | compartment | EC | gene rule | PMID
GLCE: Alpha-D-Glucose 1-epimerase | D-Glucose <-> Beta-D-Glucose | cytosol | - | - | -
GLCBPP: ATP D-glucose 6-phosphotransferase | ATP + Beta-D-Glucose -> ADP + Beta D glucose 6 phosphate + H+ | cytosol | - | k141_24_46 | -
HEX1_1: Hexokinase (D-glucose:ATP) | ATP + D-Glucose -> ADP + D-Glucose 6-phosphate + H+ | cytosol | - | k141_24_46 | -